One subsystem of AGORA2 Pseudomonas fluorescens Q2 87, a genome-scale metabolic model of Pseudomonas fluorescens Q2 87, version 2.01: 13 reactions and 23 genes.
Reactions are grouped by the subsystem they have in other AGORA2 strains.

reaction | equation | compartment | EC | gene rule | PMID
Erythrose 4-phosphate dehydrogenase | D-Erythrose 4-phosphate + H2O + NAD+ <-> 4-Phospho-D-erythronate + 2 H+ + NADH | cytoplasm | 1.2.1.72 | 1038922.3.1283.peg | -
Erythronate 4-phosphate (4per) dehydrogenase | 4-Phospho-D-erythronate + NAD+ <-> H+ + NADH + 2-Oxo-3-hydroxy-4-phosphobutanoate | cytoplasm | 1.1.1.290 | 1038922.3.1463_4.peg or 1038922.3.1880_3.peg or 1038922.3.2846_4.peg or 1038922.3.3373_4.peg or 1038922.3.3565_4.peg or 1038922.3.3936_4.peg or 1038922.3.53_4.peg or 1038922.3.947_4.peg | -
O-Phospho-4-hydroxy-L-threonine:2-oxoglutarate aminotransferase | L-glutamate + 2-Oxo-3-hydroxy-4-phosphobutanoate <-> 2-Oxoglutarate + O-Phospho-4-hydroxy-L-threonine | cytoplasm | 2.6.1.52 | 1038922.3.1658.peg | -
4-Hydroxy-L-threonine synthase | H2O + O-Phospho-4-hydroxy-L-threonine -> 4-Hydroxy-L-threonine + phosphate | cytoplasm | 4.2.3.1 | PFLQ2_RS04050 or PFLQ2_RS13740 or PFLQ2_RS23300 or PFLQ2_RS06045 or PFLQ2_RS29125 | -
NAD-dependent threonine 4-phosphate dehydrogenase | NAD+ + O-Phospho-4-hydroxy-L-threonine <-> 2-Amino-3-oxo-4-phosphonooxybutyrate + H+ + NADH | cytoplasm | 1.1.1.262 | 1038922.3.4914_6.peg | -
pyridoxine 5-phosphate synthase | 3-Amino-2-oxopropyl phosphate + 1-deoxy-D-xylulose 5-phosphate -> 2 H2O + H+ + Pyridoxine 5-phosphate + phosphate | cytoplasm | 2.6.99.2 | 1038922.3.4519.peg | -
Pyridoxine 5-Phosphate Oxidase | O2 + Pyridoxine 5-phosphate -> Hydrogen peroxide + Pyridoxal 5-phosphate | cytoplasm | 1.4.3.5 | 1038922.3.1244.peg or 1038922.3.2430.peg | -
pyridoxine 5-phosphate oxidase (anaerboic | NAD+ + Pyridoxine 5-phosphate -> H+ + NADH + Pyridoxal 5-phosphate | cytoplasm | 1.4.3.5 | - | -
Pyridoxine biosynthesis glutamine amidotransferase | Glyceraldehyde 3-phosphate + L-glutamine + D-ribulose 5-phosphate(2-) -> L-glutamate + 3 H2O + H+ + phosphate + Pyridoxal 5-phosphate | cytoplasm | 2.4.2.- | - | -
Pyridoxamine Kinase | ATP + Pyridoxamine -> ADP + H+ + Pyridoxamine 5-phosphate | cytoplasm | 2.7.1.35 | PFLQ2_RS00315 | -
Pyridoxamine 5-Phosphate Oxidase | H2O + O2 + Pyridoxamine 5-phosphate -> Hydrogen peroxide + Ammonium + Pyridoxal 5-phosphate | cytoplasm | 1.4.3.5 | PFLQ2_RS06920 or PFLQ2_RS12515 | -
Pyridoxal Kinase | ATP + Pyridoxal -> ADP + H+ + Pyridoxal 5-phosphate | cytoplasm | 2.7.1.35 | 1038922.3.5581_11.peg | -
Pyridoxine Kinase | ATP + Pyridoxine -> ADP + H+ + Pyridoxine 5-phosphate | cytoplasm | 2.7.1.35 | PFLQ2_RS00315 | -

Genes: PFLQ2_RS04050, PFLQ2_RS13740, PFLQ2_RS23300, PFLQ2_RS06045, PFLQ2_RS29125, 1038922.3.1283.peg, 1038922.3.1658.peg, 1038922.3.1244.peg, 1038922.3.2430.peg, 1038922.3.4519.peg, 1038922.3.1463_4.peg, 1038922.3.1880_3.peg, 1038922.3.2846_4.peg, 1038922.3.3373_4.peg, 1038922.3.3565_4.peg, 1038922.3.3936_4.peg, 1038922.3.53_4.peg, 1038922.3.947_4.peg, 1038922.3.4914_6.peg, PFLQ2_RS06920, PFLQ2_RS12515, PFLQ2_RS00315, 1038922.3.5581_11.peg

Subsystem: Vitamin B6 metabolism